Biosynthesis of amino acids - Enterobacter sp. HK169
KEGG pathway enhk01230
Organism: Enterobacter sp. HK169 (Prokaryotes > Bacteria > Enterobacteria > Enterobacter)
The steps and any description are KEGG's general ones. This genome's genes are matched to them by orthology.
Only part of this genome's gene assignments is listed here.
Class: Pathway map

This map presents a modular architecture of the biosynthesis pathways of twenty amino acids, which may be viewed as consisting of the core part and its extensions. The core part is the KEGG module for conversion of three-carbon compounds from glyceraldehyde-3P to pyruvate, together with the pathways around serine and glycine. This KEGG module is the most conserved one in the KEGG MODULE database and is found in almost all the completely sequenced genomes. The extensions are the pathways containing the reaction modules RM001, RM033, RM032, and RM002 for biosynthesis of branched-chain amino acids (left) and basic amino acids (bottom), and the pathways for biosynthesis of histidine and aromatic amino acids (top right). It is interesting to note that the so-called essential amino acids that cannot be synthesized in human and other organisms generally appear in these extensions. Furthermore, the bottom extension of basic amino acids appears to be most divergent containing multiple pathways for lysine biosynthesis and multiple gene sets for arginine biosynthesis.

Valine/isoleucine biosynthesis, pyruvate => valine / 2-oxobutanoate => isoleucine (module M00019, complete in this genome):
(1) Pyruvate => (S)-2-Acetolactate. (S)-2-Acetolactate + CO2 <=> 2 Pyruvate (R00226, EC 2.2.1.6). Catalysed by acetolactate synthase I/III small subunit: ilvH (EnteroDNA1_03481); acetolactate synthase II small subunit: ilvM (EnteroDNA1_02628).
(2) (S)-2-Acetolactate <=> 3-Hydroxy-3-methyl-2-oxobutanoic acid (R05071, EC 1.1.1.86). Catalysed by ketol-acid reductoisomerase: ilvC (EnteroDNA1_02623).
(3) 3-Hydroxy-3-methyl-2-oxobutanoic acid => (R)-2,3-Dihydroxy-3-methylbutanoate. (R)-2,3-Dihydroxy-3-methylbutanoate + NADP+ <=> 3-Hydroxy-3-methyl-2-oxobutanoic acid + NADPH + H+ (R04440, EC 1.1.1.86). Catalysed by ketol-acid reductoisomerase: ilvC.
Alternative to steps 2-3: (S)-2-Acetolactate => (R)-2,3-Dihydroxy-3-methylbutanoate. (R)-2,3-Dihydroxy-3-methylbutanoate + NADP+ <=> (S)-2-Acetolactate + NADPH + H+ (R04439, EC 1.1.1.86). Catalysed by ketol-acid reductoisomerase: ilvC.
(4) (R)-2,3-Dihydroxy-3-methylbutanoate => 3-Methyl-2-oxobutanoic acid. (R)-2,3-Dihydroxy-3-methylbutanoate <=> 3-Methyl-2-oxobutanoic acid + H2O (R04441, EC 4.2.1.9). Catalysed by dihydroxy-acid dehydratase: ilvD (EnteroDNA1_02626).
(5) 3-Methyl-2-oxobutanoic acid <=> L-Valine. L-Valine + 2-Oxoglutarate <=> 3-Methyl-2-oxobutanoic acid + L-Glutamate (R01214, EC 2.6.1.42). Catalysed by branched-chain amino acid aminotransferase: ilvE (EnteroDNA1_02627).
(6) New starting compound: 2-Oxobutanoate => (S)-2-Aceto-2-hydroxybutanoate. Pyruvate + 2-Oxobutanoate <=> (S)-2-Aceto-2-hydroxybutanoate + CO2 (R08648, EC 2.2.1.6). Catalysed by acetolactate synthase I/III small subunit: ilvH; acetolactate synthase II small subunit: ilvM.
(7) (S)-2-Aceto-2-hydroxybutanoate <=> (R)-3-Hydroxy-3-methyl-2-oxopentanoate (R05069, EC 1.1.1.86). Catalysed by ketol-acid reductoisomerase: ilvC.
(8) (R)-3-Hydroxy-3-methyl-2-oxopentanoate => (R)-2,3-Dihydroxy-3-methylpentanoate. (R)-2,3-Dihydroxy-3-methylpentanoate + NADP+ <=> (R)-3-Hydroxy-3-methyl-2-oxopentanoate + NADPH + H+ (R05068, EC 1.1.1.86). Catalysed by ketol-acid reductoisomerase: ilvC.
(9) (R)-2,3-Dihydroxy-3-methylpentanoate => (S)-3-Methyl-2-oxopentanoic acid. (R)-2,3-Dihydroxy-3-methylpentanoate <=> (S)-3-Methyl-2-oxopentanoic acid + H2O (R05070, EC 4.2.1.9). Catalysed by dihydroxy-acid dehydratase: ilvD.
(10) (S)-3-Methyl-2-oxopentanoic acid <=> L-Isoleucine. L-Isoleucine + 2-Oxoglutarate <=> (S)-3-Methyl-2-oxopentanoic acid + L-Glutamate (R02199, EC 2.6.1.42). Catalysed by branched-chain amino acid aminotransferase: ilvE.

Lysine biosynthesis, succinyl-DAP pathway, aspartate => lysine (module M00016, complete in this genome):
(1) L-Aspartate => 4-Phospho-L-aspartate. ATP + L-Aspartate <=> ADP + 4-Phospho-L-aspartate (R00480, EC 2.7.2.4). Catalysed by aspartate kinase: lysC (EnteroDNA1_03018); bifunctional aspartokinase / homoserine dehydrogenase 1: thrA (EnteroDNA1_03425).
(2) 4-Phospho-L-aspartate => L-Aspartate 4-semialdehyde. L-Aspartate 4-semialdehyde + Orthophosphate + NADP+ <=> 4-Phospho-L-aspartate + NADPH + H+ (R02291, EC 1.2.1.11). Catalysed by aspartate-semialdehyde dehydrogenase: asd (EnteroDNA1_02474).
(3) L-Aspartate 4-semialdehyde => (2S,4S)-4-Hydroxy-2,3,4,5-tetrahydrodipicolinate. L-Aspartate 4-semialdehyde + Pyruvate <=> (2S,4S)-4-Hydroxy-2,3,4,5-tetrahydrodipicolinate + H2O (R10147, EC 4.3.3.7). Catalysed by 4-hydroxy-tetrahydrodipicolinate synthase: dapA_1 (EnteroDNA1_01595), dapA_2 (EnteroDNA1_02181).
(4) (2S,4S)-4-Hydroxy-2,3,4,5-tetrahydrodipicolinate => 2,3,4,5-Tetrahydrodipicolinate. 2,3,4,5-Tetrahydrodipicolinate + NAD+ + H2O <=> (2S,4S)-4-Hydroxy-2,3,4,5-tetrahydrodipicolinate + NADH + H+ (R04198, EC 1.17.1.8). Catalysed by 4-hydroxy-tetrahydrodipicolinate reductase: dapB (EnteroDNA1_03445). Alternatively: 2,3,4,5-Tetrahydrodipicolinate + NADP+ + H2O <=> (2S,4S)-4-Hydroxy-2,3,4,5-tetrahydrodipicolinate + NADPH + H+ (R04199, EC 1.17.1.8). Catalysed by 4-hydroxy-tetrahydrodipicolinate reductase: dapB.
(5) 2,3,4,5-Tetrahydrodipicolinate => N-Succinyl-2-L-amino-6-oxoheptanedioate. Succinyl-CoA + 2,3,4,5-Tetrahydrodipicolinate + H2O <=> CoA + N-Succinyl-2-L-amino-6-oxoheptanedioate (R04365, EC 2.3.1.117). Catalysed by 2,3,4,5-tetrahydropyridine-2,6-dicarboxylate N-succinyltransferase: dapD (EnteroDNA1_03559).
(6) N-Succinyl-2-L-amino-6-oxoheptanedioate => N-Succinyl-LL-2,6-diaminoheptanedioate. N-Succinyl-LL-2,6-diaminoheptanedioate + 2-Oxoglutarate <=> N-Succinyl-2-L-amino-6-oxoheptanedioate + L-Glutamate (R04475, EC 2.6.1.17). Catalysed by acetylornithine/N-succinyldiaminopimelate aminotransferase: argD (EnteroDNA1_02422).
(7) N-Succinyl-LL-2,6-diaminoheptanedioate => LL-2,6-Diaminoheptanedioate. N-Succinyl-LL-2,6-diaminoheptanedioate + H2O <=> Succinate + LL-2,6-Diaminoheptanedioate (R02734, EC 3.5.1.18). Catalysed by succinyl-diaminopimelate desuccinylase: dapE (EnteroDNA1_01586).
(8) LL-2,6-Diaminoheptanedioate <=> meso-2,6-Diaminoheptanedioate (R02735, EC 5.1.1.7). Catalysed by diaminopimelate epimerase: dapF (EnteroDNA1_02593).
(9) meso-2,6-Diaminoheptanedioate => L-Lysine. meso-2,6-Diaminoheptanedioate <=> L-Lysine + CO2 (R00451, EC 4.1.1.20). Catalysed by diaminopimelate decarboxylase: lysA (EnteroDNA1_01970).

Methionine biosynthesis, aspartate => homoserine => methionine (module M00017, complete in this genome):
(1) L-Aspartate => 4-Phospho-L-aspartate. Reaction R00480 (lysC, thrA), as in step 1 of module M00016.
(2) 4-Phospho-L-aspartate => L-Aspartate 4-semialdehyde. Reaction R02291 (asd), as in step 2 of module M00016.
(3) L-Aspartate 4-semialdehyde => L-Homoserine. L-Homoserine + NAD+ <=> L-Aspartate 4-semialdehyde + NADH + H+ (R01773, EC 1.1.1.3). Catalysed by bifunctional aspartokinase / homoserine dehydrogenase 1: thrA. Alternatively: L-Homoserine + NADP+ <=> L-Aspartate 4-semialdehyde + NADPH + H+ (R01775, EC 1.1.1.3). Catalysed by bifunctional aspartokinase / homoserine dehydrogenase 1: thrA.
(4) L-Homoserine => O-Succinyl-L-homoserine. Succinyl-CoA + L-Homoserine <=> CoA + O-Succinyl-L-homoserine (R01777, EC 2.3.1.46). Catalysed by homoserine O-succinyltransferase/O-acetyltransferase: metA (EnteroDNA1_03006).
(5) O-Succinyl-L-homoserine => L-Cystathionine. O-Succinyl-L-homoserine + L-Cysteine <=> L-Cystathionine + Succinate (R03260, EC 2.5.1.48). Catalysed by cystathionine gamma-synthase: metB (EnteroDNA1_02659).
(6) From the product of step 3: L-Homoserine => O-Phospho-L-homoserine. ATP + L-Homoserine <=> ADP + O-Phospho-L-homoserine (R01771, EC 2.7.1.39). Catalysed by homoserine kinase: thrB (EnteroDNA1_03426).
(7) O-Phospho-L-homoserine => L-Cystathionine. Reaction R13363.
(8) L-Cystathionine => L-Homocysteine. L-Cystathionine + H2O <=> L-Homocysteine + Ammonia + Pyruvate (R01286, EC 4.4.1.13). Catalysed by cysteine-S-conjugate beta-lyase: metC_2 (EnteroDNA1_02087); cysteine-S-conjugate beta-lyase: patB (EnteroDNA1_00350).
(9) L-Homocysteine => L-Methionine. 5-Methyltetrahydrofolate + L-Homocysteine <=> Tetrahydrofolate + L-Methionine (R00946, EC 2.1.1.13). Catalysed by 5-methyltetrahydrofolate--homocysteine methyltransferase: metH (EnteroDNA1_03011). Alternatively: 5-Methyltetrahydropteroyltri-L-glutamate + L-Homocysteine <=> Tetrahydropteroyltri-L-glutamate + L-Methionine (R04405, EC 2.1.1.14). Catalysed by 5-methyltetrahydropteroyltriglutamate--homocysteine methyltransferase: xecA1 (EnteroDNA1_00519), metE_2 (EnteroDNA1_02577).

Histidine biosynthesis, PRPP => histidine (module M00026, complete in this genome):
(1) 5-Phospho-alpha-D-ribose 1-diphosphate => 1-(5-Phospho-D-ribosyl)-ATP. 1-(5-Phospho-D-ribosyl)-ATP + Diphosphate <=> ATP + 5-Phospho-alpha-D-ribose 1-diphosphate (R01071, EC 2.4.2.17). Catalysed by ATP phosphoribosyltransferase: hisG (EnteroDNA1_01272).
(2) 1-(5-Phospho-D-ribosyl)-ATP => Phosphoribosyl-AMP. 1-(5-Phospho-D-ribosyl)-ATP + H2O <=> Phosphoribosyl-AMP + Diphosphate (R04035, EC 3.6.1.31). Catalysed by phosphoribosyl-AMP cyclohydrolase / phosphoribosyl-ATP pyrophosphohydrolase: hisE (EnteroDNA1_01279).
(3) Phosphoribosyl-AMP => 5-(5-Phospho-D-ribosylaminoformimino)-1-(5-phosphoribosyl)-imidazole-4-carboxamide. Phosphoribosyl-AMP + H2O <=> 5-(5-Phospho-D-ribosylaminoformimino)-1-(5-phosphoribosyl)-imidazole-4-carboxamide (R04037, EC 3.5.4.19). Catalysed by phosphoribosyl-AMP cyclohydrolase / phosphoribosyl-ATP pyrophosphohydrolase: hisE.
(4) 5-(5-Phospho-D-ribosylaminoformimino)-1-(5-phosphoribosyl)-imidazole-4-carboxamide => N-(5'-Phospho-D-1'-ribulosylformimino)-5-amino-1-(5''-phospho-D-ribosyl)-4-imidazolecarboxamide. Reaction R04640.
(5) N-(5'-Phospho-D-1'-ribulosylformimino)-5-amino-1-(5''-phospho-D-ribosyl)-4-imidazolecarboxamide => D-erythro-1-(Imidazol-4-yl)glycerol 3-phosphate. N-(5'-Phospho-D-1'-ribulosylformimino)-5-amino-1-(5''-phospho-D-ribosyl)-4-imidazolecarboxamide + L-Glutamine <=> D-erythro-1-(Imidazol-4-yl)glycerol 3-phosphate + 1-(5'-Phosphoribosyl)-5-amino-4-imidazolecarboxamide + L-Glutamate (R04558, EC 4.3.2.10). Catalysed by imidazole glycerol-phosphate synthase subunit HisF: hisF (EnteroDNA1_01278); imidazole glycerol-phosphate synthase subunit HisH: hisH (EnteroDNA1_01276).
(6) D-erythro-1-(Imidazol-4-yl)glycerol 3-phosphate => 3-(Imidazol-4-yl)-2-oxopropyl phosphate. D-erythro-1-(Imidazol-4-yl)glycerol 3-phosphate <=> 3-(Imidazol-4-yl)-2-oxopropyl phosphate + H2O (R03457, EC 4.2.1.19). Catalysed by imidazoleglycerol-phosphate dehydratase / histidinol-phosphatase: hisB (EnteroDNA1_01275).
(7) 3-(Imidazol-4-yl)-2-oxopropyl phosphate => L-Histidinol phosphate. L-Histidinol phosphate + 2-Oxoglutarate <=> 3-(Imidazol-4-yl)-2-oxopropyl phosphate + L-Glutamate (R03243, EC 2.6.1.9). Catalysed by histidinol-phosphate aminotransferase: hisC (EnteroDNA1_01274).
(8) L-Histidinol phosphate => L-Histidinol. L-Histidinol phosphate + H2O <=> L-Histidinol + Orthophosphate (R03013, EC 3.1.3.15). Catalysed by imidazoleglycerol-phosphate dehydratase / histidinol-phosphatase: hisB.
(9) L-Histidinol => L-Histidinal. L-Histidinol + NAD+ <=> L-Histidinal + NADH + H+ (R03012, EC 1.1.1.23). Catalysed by histidinol dehydrogenase: hisD (EnteroDNA1_01273).
(10) L-Histidinal => L-Histidine. L-Histidinal + H2O + NAD+ <=> L-Histidine + NADH + H+ (R01163, EC 1.1.1.23). Catalysed by histidinol dehydrogenase: hisD.

Ornithine biosynthesis, glutamate => ornithine (module M00028, complete in this genome):
(1) L-Glutamate => N-Acetyl-L-glutamate. Acetyl-CoA + L-Glutamate <=> CoA + N-Acetyl-L-glutamate (R00259, EC 2.3.1.1). Catalysed by amino-acid N-acetyltransferase: argA (EnteroDNA1_01949).
(2) N-Acetyl-L-glutamate => N-Acetyl-L-glutamate 5-phosphate. ATP + N-Acetyl-L-glutamate <=> ADP + N-Acetyl-L-glutamate 5-phosphate (R02649, EC 2.7.2.8). Catalysed by acetylglutamate kinase: argB (EnteroDNA1_02649).
(3) N-Acetyl-L-glutamate 5-phosphate => N-Acetyl-L-glutamate 5-semialdehyde. N-Acetyl-L-glutamate 5-semialdehyde + Orthophosphate + NADP+ <=> N-Acetyl-L-glutamate 5-phosphate + NADPH + H+ (R03443, EC 1.2.1.38). Catalysed by N-acetyl-gamma-glutamyl-phosphate reductase: argC (EnteroDNA1_02650).
(4) N-Acetyl-L-glutamate 5-semialdehyde => N-Acetylornithine. N-Acetylornithine + 2-Oxoglutarate <=> N-Acetyl-L-glutamate 5-semialdehyde + L-Glutamate (R02283, EC 2.6.1.11). Catalysed by acetylornithine/N-succinyldiaminopimelate aminotransferase: argD.
(5) N-Acetylornithine => L-Ornithine. N-Acetylornithine + H2O <=> Acetate + L-Ornithine (R00669, EC 3.5.1.16). Catalysed by acetylornithine deacetylase: argE (EnteroDNA1_02651).

Shikimate pathway, phosphoenolpyruvate + erythrose-4P => chorismate (module M00022, complete in this genome):
(1) Phosphoenolpyruvate + D-Erythrose 4-phosphate => 2-Dehydro-3-deoxy-D-arabino-heptonate 7-phosphate. Reaction R01826.
(2) 2-Dehydro-3-deoxy-D-arabino-heptonate 7-phosphate => 3-Dehydroquinate. 2-Dehydro-3-deoxy-D-arabino-heptonate 7-phosphate <=> 3-Dehydroquinate + Orthophosphate (R03083, EC 4.2.3.4). Catalysed by 3-dehydroquinate synthase: aroB (EnteroDNA1_02437).
(3) 3-Dehydroquinate => 3-Dehydroshikimate. 3-Dehydroquinate <=> 3-Dehydroshikimate + H2O (R03084, EC 4.2.1.10). Catalysed by 3-dehydroquinate dehydratase II: aroQ (EnteroDNA1_02331).
(4) 3-Dehydroshikimate => Shikimate. Reaction R02413.
(5) Shikimate => Shikimate 3-phosphate. Reaction R02412.
(6) Shikimate 3-phosphate => 5-O-(1-Carboxyvinyl)-3-phosphoshikimate. Phosphoenolpyruvate + Shikimate 3-phosphate <=> Orthophosphate + 5-O-(1-Carboxyvinyl)-3-phosphoshikimate (R03460, EC 2.5.1.19). Catalysed by 3-phosphoshikimate 1-carboxyvinyltransferase: aroA (EnteroDNA1_04206).
(7) 5-O-(1-Carboxyvinyl)-3-phosphoshikimate => Chorismate. 5-O-(1-Carboxyvinyl)-3-phosphoshikimate <=> Chorismate + Orthophosphate (R01714, EC 4.2.3.5). Catalysed by chorismate synthase: aroC (EnteroDNA1_01515).

Tryptophan biosynthesis, chorismate => tryptophan (module M00023, complete in this genome):
(1) Chorismate => Anthranilate. Chorismate + Ammonia <=> Anthranilate + Pyruvate + H2O (R00985, EC 4.1.3.27). Catalysed by anthranilate synthase component I: trpE (EnteroDNA1_00872); anthranilate synthase/phosphoribosyltransferase: trpGD (EnteroDNA1_00873). Alternatively: Chorismate + L-Glutamine <=> Anthranilate + Pyruvate + L-Glutamate (R00986, EC 4.1.3.27). Catalysed by anthranilate synthase component I: trpE; anthranilate synthase/phosphoribosyltransferase: trpGD.
(2) Anthranilate => N-(5-Phospho-D-ribosyl)anthranilate. N-(5-Phospho-D-ribosyl)anthranilate + Diphosphate <=> Anthranilate + 5-Phospho-alpha-D-ribose 1-diphosphate (R01073, EC 2.4.2.18). Catalysed by anthranilate synthase/phosphoribosyltransferase: trpGD.
(3) N-(5-Phospho-D-ribosyl)anthranilate => 1-(2-Carboxyphenylamino)-1-deoxy-D-ribulose 5-phosphate. Reaction R03509.
(4) 1-(2-Carboxyphenylamino)-1-deoxy-D-ribulose 5-phosphate => Indoleglycerol phosphate. Reaction R03508.
(5) Indoleglycerol phosphate => L-Tryptophan. L-Serine + Indoleglycerol phosphate <=> L-Tryptophan + D-Glyceraldehyde 3-phosphate + H2O (R02722, EC 4.2.1.20). Catalysed by tryptophan synthase alpha chain: trpA (EnteroDNA1_00876).

Glycolysis, core module involving three-carbon compounds (module M00002, complete in this genome):
(1) Glycerone phosphate <=> D-Glyceraldehyde 3-phosphate. D-Glyceraldehyde 3-phosphate <=> Glycerone phosphate (R01015, EC 5.3.1.1). Catalysed by triosephosphate isomerase (TIM): tpiA (EnteroDNA1_02676).
(2) D-Glyceraldehyde 3-phosphate <=> 3-Phospho-D-glyceroyl phosphate. Reaction R01061 or R01063.
(3) 3-Phospho-D-glyceroyl phosphate <=> 3-Phospho-D-glycerate. ATP + 3-Phospho-D-glycerate <=> ADP + 3-Phospho-D-glyceroyl phosphate (R01512, EC 2.7.2.3). Catalysed by phosphoglycerate kinase: pgk (EnteroDNA1_02025).
(4) 3-Phospho-D-glycerate <=> 2-Phospho-D-glycerate. 2-Phospho-D-glycerate <=> 3-Phospho-D-glycerate (R01518, EC 5.4.2.11, 5.4.2.12). Catalysed by 2,3-bisphosphoglycerate-dependent phosphoglycerate mutase: gpmA (EnteroDNA1_04040); 2,3-bisphosphoglycerate-independent phosphoglycerate mutase: gpmI (EnteroDNA1_02906); 2,3-bisphosphoglycerate-dependent phosphoglycerate mutase: pspB_2 (EnteroDNA1_03417).
(5) 2-Phospho-D-glycerate <=> Phosphoenolpyruvate. 2-Phospho-D-glycerate <=> Phosphoenolpyruvate + H2O (R00658, EC 4.2.1.11). Catalysed by enolase 1/2/3: eno (EnteroDNA1_01917).
(6) Phosphoenolpyruvate => Pyruvate. Reaction R00200.

Phenylalanine biosynthesis, chorismate => phenylpyruvate => phenylalanine (module M00024, complete in this genome):
(1) Chorismate <=> Prephenate (R01715, EC 5.4.99.5). Catalysed by chorismate mutase / prephenate dehydratase: pheA (EnteroDNA1_01719); chorismate mutase / prephenate dehydrogenase: tyrA (EnteroDNA1_01721).
(2) Prephenate => Phenylpyruvate. Prephenate <=> Phenylpyruvate + H2O + CO2 (R01373, EC 4.2.1.51). Catalysed by chorismate mutase / prephenate dehydratase: pheA.
(3) Phenylpyruvate => L-Phenylalanine. L-Phenylalanine + 2-Oxoglutarate <=> Phenylpyruvate + L-Glutamate (R00694, EC 2.6.1.1, 2.6.1.57, 2.6.1.9). Catalysed by aspartate aminotransferase: aspC (EnteroDNA1_04225); histidinol-phosphate aminotransferase: hisC; aromatic-amino-acid transaminase: tyrB (EnteroDNA1_03084).

Tyrosine biosynthesis, chorismate => HPP => tyrosine (module M00025, complete in this genome):
(1) Chorismate => Prephenate. Reaction R01715 (pheA, tyrA), as in step 1 of module M00024.
(2) Prephenate => 3-(4-Hydroxyphenyl)pyruvate. Prephenate + NAD+ <=> 3-(4-Hydroxyphenyl)pyruvate + CO2 + NADH + H+ (R01728, EC 1.3.1.12). Catalysed by chorismate mutase / prephenate dehydrogenase: tyrA.
(3) 3-(4-Hydroxyphenyl)pyruvate => L-Tyrosine. L-Tyrosine + 2-Oxoglutarate <=> 3-(4-Hydroxyphenyl)pyruvate + L-Glutamate (R00734, EC 2.6.1.1, 2.6.1.57, 2.6.1.9). Catalysed by aspartate aminotransferase: aspC; histidinol-phosphate aminotransferase: hisC; aromatic-amino-acid transaminase: tyrB.

Citrate cycle, first carbon oxidation, oxaloacetate => 2-oxoglutarate (module M00010, complete in this genome):
(1) Oxaloacetate + Acetyl-CoA => Citrate. Citrate + CoA <=> Acetyl-CoA + H2O + Oxaloacetate (R00351, EC 2.3.3.1). Catalysed by citrate synthase: gltA (EnteroDNA1_04010).
(2) Citrate => Isocitrate. Citrate <=> cis-Aconitate + H2O (R01325, EC 4.2.1.3). Catalysed by aconitate hydratase 2 / 2-methylisocitrate dehydratase: acnB (EnteroDNA1_03521). Then: Isocitrate <=> cis-Aconitate + H2O (R01900, EC 4.2.1.3). Catalysed by aconitate hydratase 2 / 2-methylisocitrate dehydratase: acnB. Alternatively: Citrate <=> Isocitrate (R01324, EC 4.2.1.3). Catalysed by aconitate hydratase 2 / 2-methylisocitrate dehydratase: acnB.
(3) Isocitrate => 2-Oxoglutarate. Isocitrate + NADP+ <=> Oxalosuccinate + NADPH + H+ (R01899, EC 1.1.1.42). Catalysed by isocitrate dehydrogenase: icd (EnteroDNA1_00173). Then: Oxalosuccinate <=> 2-Oxoglutarate + CO2 (R00268, EC 1.1.1.42). Catalysed by isocitrate dehydrogenase: icd. Alternatively: Isocitrate + NADP+ <=> 2-Oxoglutarate + CO2 + NADPH + H+ (R00267, EC 1.1.1.42). Catalysed by isocitrate dehydrogenase: icd.

Pentose phosphate pathway, non-oxidative phase, fructose-6P => ribose-5P (module M00007, complete in this genome):
(1) D-Fructose 6-phosphate + D-Glyceraldehyde 3-phosphate <=> D-Erythrose 4-phosphate + D-Xylulose 5-phosphate (R01067, EC 2.2.1.1). Catalysed by transketolase: tktB (EnteroDNA1_01579).
(2) D-Erythrose 4-phosphate + D-Fructose 6-phosphate <=> Sedoheptulose 7-phosphate + D-Glyceraldehyde 3-phosphate. Reaction R08575.
(3) Sedoheptulose 7-phosphate + D-Glyceraldehyde 3-phosphate <=> D-Ribose 5-phosphate + D-Xylulose 5-phosphate (R01641, EC 2.2.1.1). Catalysed by transketolase: tktB.
(4) D-Xylulose 5-phosphate <=> D-Ribulose 5-phosphate. Reaction R01529.
(5) D-Ribulose 5-phosphate <=> D-Ribose 5-phosphate. D-Ribose 5-phosphate <=> D-Ribulose 5-phosphate (R01056, EC 5.3.1.6). Catalysed by ribose 5-phosphate isomerase A: rpiA (EnteroDNA1_02019).

Proline biosynthesis, glutamate => proline (module M00015, complete in this genome):
(1) L-Glutamate => L-Glutamyl 5-phosphate. ATP + L-Glutamate <=> ADP + L-Glutamyl 5-phosphate (R00239, EC 2.7.2.11). Catalysed by glutamate 5-kinase: proB (EnteroDNA1_03637).
(2) L-Glutamyl 5-phosphate => L-Glutamate 5-semialdehyde. L-Glutamate 5-semialdehyde + Orthophosphate + NADP+ <=> L-Glutamyl 5-phosphate + NADPH + H+ (R03313, EC 1.2.1.41). Catalysed by glutamate-5-semialdehyde dehydrogenase: proA_2 (EnteroDNA1_03638).
(3) L-Glutamate 5-semialdehyde => (S)-1-Pyrroline-5-carboxylate. L-Glutamate 5-semialdehyde <=> (S)-1-Pyrroline-5-carboxylate + H2O (R03314). Non-enzymatic.
(4) (S)-1-Pyrroline-5-carboxylate => L-Proline. L-Proline + NADP+ <=> (S)-1-Pyrroline-5-carboxylate + NADPH + H+ (R01251, EC 1.5.1.2). Catalysed by pyrroline-5-carboxylate reductase: proC (EnteroDNA1_03687).

Arginine biosynthesis, ornithine => arginine (module M00844, complete in this genome):
(1) Carbamoyl phosphate + L-Ornithine => L-Citrulline. Carbamoyl phosphate + L-Ornithine <=> Orthophosphate + L-Citrulline (R01398, EC 2.1.3.3). Catalysed by ornithine carbamoyltransferase: argF_1 (EnteroDNA1_03258), argF_2 (EnteroDNA1_03264).
(2) L-Citrulline + L-Aspartate => N-(L-Arginino)succinate. ATP + L-Citrulline + L-Aspartate <=> AMP + Diphosphate + N-(L-Arginino)succinate (R01954, EC 6.3.4.5). Catalysed by argininosuccinate synthase: argG (EnteroDNA1_02251).
(3) N-(L-Arginino)succinate => L-Arginine + Fumarate. N-(L-Arginino)succinate <=> Fumarate + L-Arginine (R01086, EC 4.3.2.1). Catalysed by argininosuccinate lyase: argH (EnteroDNA1_02648).

Isoleucine biosynthesis, pyruvate => 2-oxobutanoate (module M00535, partly present):
(1) Pyruvate => (R)-2-Methylmalate. Reaction R07399.
(2) (R)-2-Methylmalate => 2-Methylmaleate. (R)-2-Methylmalate <=> 2-Methylmaleate + H2O (R03896, EC 4.2.1.35). Catalysed by 3-isopropylmalate/(R)-2-methylmalate dehydratase large subunit: leuC (EnteroDNA1_03476); 3-isopropylmalate/(R)-2-methylmalate dehydratase small subunit: leuD1 (EnteroDNA1_03475).
(3) 2-Methylmaleate => D-erythro-3-Methylmalate. 2-Methylmaleate + H2O <=> D-erythro-3-Methylmalate (R03898, EC 4.2.1.35). Catalysed by 3-isopropylmalate/(R)-2-methylmalate dehydratase large subunit: leuC; 3-isopropylmalate/(R)-2-methylmalate dehydratase small subunit: leuD1.
(4) D-erythro-3-Methylmalate => 2-Oxobutanoate. 2-Oxobutanoate + CO2 + NADH + H+ <=> D-erythro-3-Methylmalate + NAD+ (R00994, EC 1.1.1.85). Catalysed by 3-isopropylmalate dehydrogenase: leuB (EnteroDNA1_03477).

Serine biosynthesis, glycerate-3P => serine (module M00020, partly present):
(1) 3-Phospho-D-glycerate <=> 3-Phosphonooxypyruvate. Reaction R01513.
(2) 3-Phosphonooxypyruvate <=> O-Phospho-L-serine. O-Phospho-L-serine + 2-Oxoglutarate <=> 3-Phosphonooxypyruvate + L-Glutamate (R04173, EC 2.6.1.52). Catalysed by phosphoserine aminotransferase: serC (EnteroDNA1_04205).
(3) O-Phospho-L-serine => L-Serine. O-Phospho-L-serine + H2O <=> L-Serine + Orthophosphate (R00582, EC 3.1.3.3). Catalysed by phosphoserine phosphatase: serB (EnteroDNA1_03408).

Formaldehyde assimilation, ribulose monophosphate pathway (module M00345, partly present):
(1) D-Ribulose 5-phosphate + Formaldehyde <=> D-arabino-Hex-3-ulose 6-phosphate. Reaction R05338.
(2) D-arabino-Hex-3-ulose 6-phosphate <=> D-Fructose 6-phosphate. Reaction R05339.
(3) D-Fructose 6-phosphate <=> D-Fructose 1,6-bisphosphate. ATP + D-Fructose 6-phosphate <=> ADP + D-Fructose 1,6-bisphosphate (R00756, EC 2.7.1.11). Catalysed by 6-phosphofructokinase 1: pfkA (EnteroDNA1_02680); 6-phosphofructokinase 2: pfkB (EnteroDNA1_00239).
(4) D-Fructose 1,6-bisphosphate <=> D-Glyceraldehyde 3-phosphate. D-Fructose 1,6-bisphosphate <=> Glycerone phosphate + D-Glyceraldehyde 3-phosphate (R01068, EC 4.1.2.13). Catalysed by fructose-bisphosphate aldolase, class II: fbaA_1 (EnteroDNA1_02024), fbaA_2 (EnteroDNA1_03110); fructose-bisphosphate aldolase, class I: fbaB (EnteroDNA1_01334).

Further reactions:
N-Acetyl-L-citrulline => L-Citrulline. N-Acetyl-L-citrulline + H2O <=> Acetate + L-Citrulline (R09107, EC 3.5.1.16). Catalysed by acetylornithine deacetylase: argE.
L-Methionine => S-Adenosyl-L-methionine. Orthophosphate + Diphosphate + S-Adenosyl-L-methionine <=> ATP + L-Methionine + H2O (R00177, EC 2.5.1.6). Catalysed by S-adenosylmethionine synthetase: metK (EnteroDNA1_02032).
S-Adenosyl-L-homocysteine => S-Ribosyl-L-homocysteine. S-Adenosyl-L-homocysteine + H2O <=> S-Ribosyl-L-homocysteine + Adenine (R00194, EC 3.2.2.9). Catalysed by adenosylhomocysteine nucleosidase: mtnN (EnteroDNA1_03554).
O-Phospho-L-homoserine => L-Threonine. O-Phospho-L-homoserine + H2O <=> L-Threonine + Orthophosphate (R01466, EC 4.2.3.1). Catalysed by threonine synthase: thrC (EnteroDNA1_03427).
Prephenate => L-Arogenate. Oxaloacetate + L-Arogenate <=> L-Aspartate + Prephenate (R01731, EC 2.6.1.57). Catalysed by aromatic-amino-acid transaminase: tyrB.
L-Arogenate => L-Phenylalanine. L-Arogenate <=> L-Phenylalanine + H2O + CO2 (R00691, EC 4.2.1.51). Catalysed by chorismate mutase / prephenate dehydratase: pheA.
L-Serine => O-Acetyl-L-serine. L-Serine + Acetyl-CoA <=> O-Acetyl-L-serine + CoA (R00586, EC 2.3.1.30). Catalysed by serine O-acetyltransferase: cysE_2 (EnteroDNA1_02911).
L-Serine + L-Homocysteine => L-Cystathionine. L-Serine + L-Homocysteine <=> L-Cystathionine + H2O (R01290, EC 4.2.1.22). Catalysed by cystathionine beta-synthase: cbs (EnteroDNA1_00291).
D-Ribose 5-phosphate => 5-Phospho-alpha-D-ribose 1-diphosphate. ATP + D-Ribose 5-phosphate <=> AMP + 5-Phospho-alpha-D-ribose 1-diphosphate (R01049, EC 2.7.6.1). Catalysed by ribose-phosphate pyrophosphokinase: prs (EnteroDNA1_00974).
L-Aspartate 4-semialdehyde => L-2,4-Diaminobutanoate. L-Glutamate + L-Aspartate 4-semialdehyde <=> 2-Oxoglutarate + L-2,4-Diaminobutanoate (R06977, EC 2.6.1.76). Catalysed by diaminobutyrate-2-oxoglutarate transaminase: dat (EnteroDNA1_01343).
3-Methyl-2-oxobutanoic acid => alpha-Isopropylmalate. alpha-Isopropylmalate + CoA <=> Acetyl-CoA + 3-Methyl-2-oxobutanoic acid + H2O (R01213, EC 2.3.3.13). Catalysed by 2-isopropylmalate synthase: leuA_1 (EnteroDNA1_01828), leuA_2 (EnteroDNA1_03478).
alpha-Isopropylmalate => (2R,3S)-3-Isopropylmalate. (2R,3S)-3-Isopropylmalate <=> alpha-Isopropylmalate (R10170, EC 4.2.1.33). Catalysed by 3-isopropylmalate/(R)-2-methylmalate dehydratase large subunit: leuC; 3-isopropylmalate/(R)-2-methylmalate dehydratase small subunit: leuD1.
(2R,3S)-3-Isopropylmalate => 4-Methyl-2-oxopentanoate. (2R,3S)-3-Isopropylmalate + NAD+ <=> 4-Methyl-2-oxopentanoate + CO2 + NADH + H+ (R10052, EC 1.1.1.85). Catalysed by 3-isopropylmalate dehydrogenase: leuB.
L-Aspartate <=> Oxaloacetate. L-Aspartate + 2-Oxoglutarate <=> Oxaloacetate + L-Glutamate (R00355, EC 2.6.1.1). Catalysed by aspartate aminotransferase: aspC.
L-Aspartate => L-Asparagine. ATP + L-Aspartate + Ammonia <=> AMP + Diphosphate + L-Asparagine (R00483, EC 6.3.1.1). Catalysed by aspartate--ammonia ligase: asnA (EnteroDNA1_02748).
L-Aspartate => L-Asparagine. ATP + L-Aspartate + L-Glutamine + H2O <=> AMP + Diphosphate + L-Asparagine + L-Glutamate (R00578, EC 6.3.5.4). Catalysed by asparagine synthase (glutamine-hydrolysing): asnB (EnteroDNA1_03980).
L-Glutamate => L-Glutamine. ATP + L-Glutamate + Ammonia <=> ADP + Orthophosphate + L-Glutamine (R00253, EC 6.3.1.2). Catalysed by glutamine synthetase: glnA (EnteroDNA1_02720).
L-Glutamine => L-Glutamate. 2 L-Glutamate + NADP+ <=> L-Glutamine + 2-Oxoglutarate + NADPH + H+ (R00114, EC 1.4.1.13). Catalysed by glutamate synthase (NADPH) large chain: gltB (EnteroDNA1_02300); glutamate synthase (NADPH) small chain: gltD_2 (EnteroDNA1_02301).
L-Threonine <=> Glycine. L-Threonine <=> Glycine + Acetaldehyde (R00751, EC 4.1.2.48). Catalysed by threonine aldolase: ltaE (EnteroDNA1_04167).
Glycine <=> L-Serine. 5,10-Methylenetetrahydrofolate + Glycine + H2O <=> Tetrahydrofolate + L-Serine (R00945, EC 2.1.2.1). Catalysed by glycine hydroxymethyltransferase: glyA (EnteroDNA1_01673).
2-Oxoglutarate <=> L-Glutamate. L-Alanine + 2-Oxoglutarate <=> Pyruvate + L-Glutamate (R00258, EC 2.6.1.2). Catalysed by alanine-synthesizing transaminase: alaA (EnteroDNA1_01471).
(S)-1-Pyrroline-5-carboxylate => L-Proline. L-Proline + NAD+ <=> (S)-1-Pyrroline-5-carboxylate + NADH + H+ (R01248, EC 1.5.1.2). Catalysed by pyrroline-5-carboxylate reductase: proC.
O-Acetyl-L-serine => S-Sulfo-L-cysteine. O-Acetyl-L-serine + Thiosulfate <=> S-Sulfo-L-cysteine + Acetate (R03132, EC 2.5.1.144). Catalysed by S-sulfo-L-cysteine synthase (O-acetyl-L-serine-dependent): cysM (EnteroDNA1_01566).
L-Histidinol => L-Histidine. L-Histidinol + 2 NAD+ + H2O <=> L-Histidine + 2 NADH + 2 H+ (R01158, EC 1.1.1.23). Catalysed by histidinol dehydrogenase: hisD.
L-Leucine <=> 4-Methyl-2-oxopentanoate. L-Leucine + 2-Oxoglutarate <=> 4-Methyl-2-oxopentanoate + L-Glutamate (R01090, EC 2.6.1.42). Catalysed by branched-chain amino acid aminotransferase: ilvE.

Modules complete in this genome:
Valine/isoleucine biosynthesis, pyruvate => valine / 2-oxobutanoate => isoleucine (M00019)
Cysteine biosynthesis, serine => cysteine (M00021)
Shikimate pathway, phosphoenolpyruvate + erythrose-4P => chorismate (M00022)
Tryptophan biosynthesis, chorismate => tryptophan (M00023)
Phenylalanine biosynthesis, chorismate => phenylpyruvate => phenylalanine (M00024)
Tyrosine biosynthesis, chorismate => HPP => tyrosine (M00025)
Histidine biosynthesis, PRPP => histidine (M00026)
Ornithine biosynthesis, glutamate => ornithine (M00028)
Citrate cycle, first carbon oxidation, oxaloacetate => 2-oxoglutarate (M00010)
Glycolysis, core module involving three-carbon compounds (M00002)
PRPP biosynthesis, ribose-5P => PRPP (M00005)
Pentose phosphate pathway, non-oxidative phase, fructose-6P => ribose-5P (M00007)
Proline biosynthesis, glutamate => proline (M00015)
Lysine biosynthesis, succinyl-DAP pathway, aspartate => lysine (M00016)
Methionine biosynthesis, aspartate => homoserine => methionine (M00017)
Threonine biosynthesis, aspartate => homoserine => threonine (M00018)
Isoleucine biosynthesis, threonine => 2-oxobutanoate => isoleucine (M00570)
Leucine biosynthesis, 2-oxoisovalerate => 2-oxoisocaproate (M00432)
Arginine biosynthesis, ornithine => arginine (M00844)
